PlantCoreMetabolism v2.0.0 (cropsinsilico/tissue-specific-FBA-models): argininebiosynthesisIV
Organism: an organism or community that the file does not name
4 reactions.

reaction | equation | compartment | EC | gene rule | PMID
ORNITHINE-GLU-AMINOTRANSFERASE-RXN:Ornithine--oxo-acid aminotransferase | L-ORNITHINE + 2-KETOGLUTARATE ⇌ L-Glutamate + L GLUTAMATE GAMMA SEMIALDEHYDE | mitochondrion | 2.6.1.13 | - | -
ORNCARBAMTRANSFER-RXN:Ornithine carbamoyltransferase | L-ORNITHINE + CARBAMOYL-P ⇌ H+ + L-CITRULLINE + Pi | plastid | 2.1.3.3 | - | -
ARGSUCCINSYN-RXN:argininosuccinate synthetase | 0.9 ATP + 0.1 aATP + L-ASPARTATE + L-CITRULLINE → 1.55 H+ + AMP + 0.45 bPPI + L-ARGININO-SUCCINATE + 0.55 PPi | plastid | 6.3.4.5 | - | -
ARGSUCCINLYA-RXN:Argininosuccinate lyase | L-ARGININO-SUCCINATE → 0.07 ARG + 0.93 L-Arginine + Fumarate + 0.07 H+ | plastid | 4.3.2.1 | - | -